A KEGG organism pathway
Organism: Loktanella salsilacus (Prokaryotes > Bacteria > Alphaproteobacteria > Loktanella)
The steps and any description are KEGG's general ones. This genome's genes are matched to them by orthology.

## Reaction sequence 1 (genes listed for only part of it)
Step 1: Sulfate => Adenylyl sulfate. ATP + Sulfate <=> Diphosphate + Adenylyl sulfate (R00529, EC 2.7.7.4). Catalysed by sulfate adenylyltransferase: KBK07_01820.
Step 2: Adenylyl sulfate => 3'-Phosphoadenylyl sulfate. Reaction R00509. No gene is listed for this step.
Step 3: 3'-Phosphoadenylyl sulfate => Sulfite. Thioredoxin + 3'-Phosphoadenylyl sulfate <=> Thioredoxin disulfide + Sulfite + Adenosine 3',5'-bisphosphate (R02021, EC 1.8.4.8). Catalysed by phosphoadenosine phosphosulfate reductase: KBK07_05485.
Step 4: Sulfite => Hydrogen sulfide. Hydrogen sulfide + 3 NADP+ + 3 H2O <=> Sulfite + 3 NADPH + 3 H+ (R00858, EC 1.8.1.2). Catalysed by sulfite reductase (NADPH) flavoprotein alpha-component: KBK07_07470; sulfite reductase (NADPH) hemoprotein beta-component: KBK07_05490.

## Further reactions
Thiosulfate => Sulfate. Thiosulfate + 5 H2O + 8 Ferricytochrome c <=> 2 Sulfate + 8 Ferrocytochrome c + 10 H+ (R10151). Catalysed by L-cysteine S-thiosulfotransferase: soxA (KBK07_01275); L-cysteine S-thiosulfotransferase: soxX (KBK07_01260); S-sulfosulfanyl-L-cysteine sulfohydrolase: soxB (KBK07_01280); sulfane dehydrogenase subunit SoxC: soxC (KBK07_01290); sulfur-oxidizing protein SoxY: soxY (KBK07_01265); sulfur-oxidizing protein SoxZ: soxZ (KBK07_01270); S-disulfanyl-L-cysteine oxidoreductase SoxD: KBK07_01295.
Hydrogen sulfide => L-Cysteine. O-Acetyl-L-serine + Hydrogen sulfide <=> L-Cysteine + Acetate (R00897, EC 2.5.1.47). Catalysed by cysteine synthase: KBK07_06975.

The pathway described above: Sulfur cycle - Loktanella salsilacus
KEGG pathway lsal01320
Class: Pathway map

Sulfur is one of the six most common chemical elements CHNOPS that constitute living organisms. This map shows a biogeochemical cycle of sulfur compounds and how different microorganisms are responsible for chemical transformations under different environments including atmospheric, hydrospheric and lithospheric environments. Details of chemical reactions and responsible enzymes are shown in map00920 for Sulfur metabolism. Here chemical transformations are represented by KEGG modules, including sulfur reduction from elemental sulfur to hydrogen sulfide by sulfur-reducing bacteria and archaea, sulfide oxidation from hydrogen sulfide to elemental sulfur by sulfur-oxidizing phototrophs, sulfur oxidataion from thiosulfate to sulfate by sulfur-oxidizing chemotrophs, dissimilatory sulfate reduction by sulfate-reducing bacteria and archaea, and assimilatory sulfate reduction by both prokaryotes and eukaryotes excluding animals.

## Modules complete in this genome
Cysteine biosynthesis, serine => cysteine (M00021)
Sulfur oxidation, SOX system, thiosulfate => sulfate (M00595)
